One subsystem of Path2Models BMID000000141904, a genome-scale metabolic model of Ketogulonicigenium vulgare (strain Y25): 35 reactions and 44 genes.
The model assigns no subsystems; reactions are grouped by the KEGG pathway of their KEGG reaction, so a group may be only a fragment of its pathway. Arrows are two-way because the pipeline did not curate directions.

- ATP + L-aspartate(1-) <-> 4-phosphonato-L-aspartic acid(2-) + ADP in the intracellular. ATP:L-aspartate 4-phosphotransferase (EC 2.7.2.4), encoded by EIO_0333 or MetaCyc_GHQW_333_MONOMER.
- H(+) + 4-phosphonato-L-aspartic acid(2-) + NADPH <-> L-aspartate 4-semialdehyde + NADP(+) + phosphate in the intracellular. L-Aspartate-4-semialdehyde:NADP+ oxidoreductase (phosphorylating) (EC 1.2.1.11), encoded by EIO_0469 or MetaCyc_GHQW_469_MONOMER.
- H(+) + NADH(2-) + L-aspartate 4-semialdehyde <-> L-homoserine zwitterion + NAD(+) in the intracellular. L-Homoserine:NAD+ oxidoreductase (EC 1.1.1.3), encoded by EIO_2461.
- H(+) + L-aspartate 4-semialdehyde + NADPH <-> L-homoserine zwitterion + NADP(+) in the intracellular. L-homoserine:NADP+ oxidoreductase (EC 1.1.1.3), encoded by EIO_2461 or MetaCyc_GHQW_2461_MONOMER.
- H(+) + 3-hydroxypyruvate + NADPH <-> D-glycerate + NADP(+) in the intracellular. D-Glycerate:NADP+ 2-oxidoreductase (EC 1.1.1.79, 1.1.1.81, 1.1.1.92), encoded by EIO_1613 or MetaCyc_GHQW_1613_MONOMER.
- H(+) + NADH(2-) + 3-hydroxypyruvate <-> D-glycerate + NAD(+) in the intracellular. D-Glycerate:NAD+ 2-oxidoreductase (EC 1.1.1.26, 1.1.1.29, 1.1.1.79, 1.1.1.81), encoded by EIO_1613.
- H(+) + 2-phospho-D-glycerate + ADP <-> D-glycerate + ATP in the intracellular. ATP:(R)-glycerate 2-phosphotransferase (EC 2.7.1.165, 2.7.1.31), encoded by MetaCyc_GHQW_1613_MONOMER.
- H(+) + NADH(2-) + 3-phospho-hydroxypyruvate <-> 3-phospho-D-glycerate + NAD(+) in the intracellular. 3-Phospho-D-glycerate:NAD+ 2-oxidoreductase (EC 1.1.1.95), encoded by EIO_0005 or EIO_2961 or MetaCyc_GHQW_2960_MONOMER or MetaCyc_GHQW_5_MONOMER.
- 3-phospho-D-glycerate <-> 2-phospho-D-glycerate in the intracellular. 2-Phospho-D-glycerate 2,3-phosphomutase (EC 5.4.2.1, 5.4.2.4), encoded by EIO_2619 or MetaCyc_GHQW_2618_MONOMER.
- H(+) + NADH(2-) + lipoylprotein <-> dihydrolipoylprotein + NAD(+) in the intracellular. dihydrolipoylprotein:NAD+ oxidoreductase (EC 1.8.1.4), encoded by EIO_0111 or EIO_0414.
- NH4(+) + dihydrolipoylprotein + (6R)-5,10-methylenetetrahydrofolate <-> (6S)-5,6,7,8-tetrahydrofolate + S(8)-aminomethyldihydrolipoylprotein in the intracellular. S-aminomethyldihydrolipoylprotein:(6S)-tetrahydrofolate aminomethyltransferase (ammonia-forming) (EC 2.1.2.10), encoded by EIO_1625 or EIO_2173.
- CO(2) + S(8)-aminomethyldihydrolipoylprotein <-> glycine + lipoylprotein in the intracellular. glycine:lipoylprotein oxidoreductase (decarboxylating and acceptor-aminomethylating) (EC 1.4.4.2), encoded by EIO_1627.
- L-serine + glyoxylate <-> glycine + 3-hydroxypyruvate in the intracellular. L-Serine:glyoxylate aminotransferase (EC 2.6.1.45), encoded by EIO_2210 or EIO_2173 or MetaCyc_GHQW_2210_MONOMER.
- glycine + acetaldehyde <-> L-allothreonine zwitterion in the intracellular. L-Allothreonine acetaldehyde-lyase (EC 4.1.2.48, 4.1.2.49, 4.1.2.5), encoded by EIO_0935.
- H2O + sarcosine + dioxygen <-> hydrogen peroxide + glycine + formaldehyde in the intracellular. sarcosine:oxygen oxidoreductase (demethylating) (EC 1.5.3.1), encoded by EIO_2505.
- H2O + Electron-transferring flavoprotein + sarcosine <-> a reduced electron-transfer flavoprotein + glycine + formaldehyde in the intracellular. sarcosine:electron-transfer flavoprotein oxidoreductase (demethylating) (EC 1.5.8.3), encoded by EIO_2505.
- (6R)-5,10-methylenetetrahydrofolate + H2O + glycine <-> L-serine + (6S)-5,6,7,8-tetrahydrofolate in the intracellular. 5,10-Methylenetetrahydrofolate:glycine hydroxymethyltransferase (EC 2.1.2.1), encoded by EIO_2173 or EIO_1625 or MetaCyc_GHQW_2173_MONOMER.
- pyruvate + L-serine <-> L-alanine zwitterion + 3-hydroxypyruvate in the intracellular. L-Serine:pyruvate aminotransferase (EC 2.6.1.51), encoded by EIO_2210.
- H2O + O-phospho-L-serine <-> L-serine + phosphate in the intracellular. O-phospho-L-serine phosphohydrolase (EC 3.1.3.2, 3.1.3.26, 3.1.3.3, 3.1.3.8), encoded by EIO_2866 or MetaCyc_GHQW_2865_MONOMER.
- NH4(+) + pyruvate <-> L-serine in the intracellular. L-serine ammonia-lyase (EC 4.2.1.13, 4.3.1.15, 4.3.1.17, 4.3.1.19), encoded by EIO_0101 or EIO_2737.
- H2O + D-glyceraldehyde 3-phosphate + L-tryptophan zwitterion <-> L-serine + (1S,2R)-1-C-(indol-3-yl)glycerol 3-phosphate(2-) in the intracellular. L-serine hydro-lyase [adding 1-C-(indol-3-yl)glycerol 3-phosphate; L-tryptophan and glyceraldehyde-3-phosphate-forming] (EC 4.2.1.20), encoded by EIO_0728 or EIO_0732 or MetaCyc_GHQW_728_MONOMER.
- H2O + L-cystathionine dizwitterion <-> homocysteine zwitterion + L-serine in the intracellular. L-serine hydro-lyase (adding homocysteine; L-cystathionine-forming) (EC 4.2.1.22), encoded by MetaCyc_GHQW_1639_MONOMER.
- homocysteine zwitterion + betaine <-> N,N-dimethylglycine zwitterion + L-methionine zwitterion in the intracellular. Trimethylaminoacetate:L-homosysteine S-methyltransferase (EC 2.1.1.5), encoded by EIO_0075 or EIO_2303 or EIO_2714.
- glycine + acetaldehyde <-> L-threonine zwitterion in the intracellular. L-threonine acetaldehyde-lyase (glycine-forming) (EC 4.1.2.48, 4.1.2.5), encoded by EIO_0935 or MetaCyc_GHQW_935_MONOMER.
- NH4(+) + 2-oxobutanoate <-> L-threonine zwitterion in the intracellular. L-threonine ammonia-lyase (2-oxobutanoate-forming) (EC 4.3.1.19), encoded by EIO_0101 or EIO_2737 or MetaCyc_GHQW_101_MONOMER or MetaCyc_GHQW_2736_MONOMER.
- O-phosphonato-L-homoserine(2-) + H2O <-> L-threonine zwitterion + phosphate in the intracellular. O-phospho-L-homoserine phosphate-lyase (adding water;L-threonine-forming) (EC 4.2.3.1, 4.2.99.2), encoded by EIO_0774.
- 2 H(+) + NADH(2-) + L-2-amino-3-oxobutanoate <-> L-threonine zwitterion + NAD(+) in the intracellular. L-threonine:NAD+ oxidoreductase (EC 1.1.1.103), encoded by MetaCyc_GHQW_1895_MONOMER.
- H(+) + glycine + succinyl-CoA(5-) <-> CoA + CO(2) + 5-aminolevulinate in the intracellular. succinyl-CoA:glycine C-succinyltransferase (decarboxylating) (EC 2.3.1.37), encoded by EIO_1198.
- 2-oxoglutarate + glycine <-> glyoxylate + L-glutamate in the intracellular. Glycine:2-oxoglutarate aminotransferase (EC 2.6.1.4, 2.6.1.44), encoded by EIO_2210.
- 2-oxoglutarate + O-phospho-L-serine <-> 3-phospho-hydroxypyruvate + L-glutamate in the intracellular. 3-Phosphoserine:2-oxoglutarate aminotransferase (EC 2.6.1.52), encoded by EIO_0004 or MetaCyc_GHQW_4_MONOMER.
- H2O + 2 ferricytochrome c + glycine <-> 2 H(+) + NH4(+) + 2 ferrocytochrome c + glyoxylate in the intracellular. Glycine:ferricytochrome-c oxidoreductase (deaminating) (EC 1.4.2.1), encoded by EIO_2210.
- H2O + glycine + dioxygen <-> NH4(+) + hydrogen peroxide + glyoxylate in the intracellular. glycine:oxygen oxidoreductase (deaminating) (EC 1.4.3.19, 1.4.3.3), encoded by EIO_2210.
- NH4(+) + hydrogen peroxide + methylglyoxal <-> ammonioacetone + H2O + dioxygen in the intracellular. aminoacetone:oxygen oxidoreductase(deaminating) (EC 1.4.3.21, 1.4.3.4), encoded by EIO_2949.
- H2O + L-cystathionine dizwitterion <-> NH4(+) + 2-oxobutanoate + L-cysteine zwitterion in the intracellular. L-cystathionine cysteine-lyase (deaminating; 2-oxobutanoate-forming) (EC 4.4.1.1), encoded by MetaCyc_GHQW_1639_MONOMER.
- H2O + creatine zwitterion <-> urea + sarcosine in the intracellular. Creatine amidinohydrolase (EC 3.5.3.3), no gene assigned.

Subsystem: Glycine, serine and threonine metabolism